azospira_genomic (mishakula-group/community_sampling): pyruvate fermentation to propanoate I
Organism: an organism or community that the file does not name
11 reactions and 10 genes.
The model file names no subsystems; reactions are grouped by the subsystem or pathway that their identifiers have in BiGG, VMH, KEGG or MetaCyc, so a group may be only a fragment of its pathway.

- NAD0 [oryzae_c] + L-Malate0 [oryzae_c] + 0.01 oryzae_MDH_oryzae_c upper bound [fraction_reaction] ⇌ H+0 [oryzae_c] + NADH0 [oryzae_c] + Oxaloacetate0 [oryzae_c] + 0.01 oryzae_MDH_oryzae_c lower bound [fraction_reaction]. (S)-malate:NAD+ oxidoreductase (EC 1.1.1.37), encoded by oryzae_NC_016616_1_2349163_2348180.
- Pyruvate0 [oryzae_c] + D-methylmalonyl-CoA0 [oryzae_c] + 0.01 oryzae_rxn00678_oryzae_c0_oryzae_c upper bound [fraction_reaction] ⇌ Oxaloacetate0 [oryzae_c] + Propionyl-CoA0 [oryzae_c] + 0.01 oryzae_rxn00678_oryzae_c0_oryzae_c lower bound [fraction_reaction]. (S)-2-Methyl-3-oxopropanoyl-CoA:pyruvate carboxyltransferase (EC 2.1.3.1), encoded by oryzae_NC_016616_1_1006300_1007904 or oryzae_NC_016616_1_523982_522453.
- Succinate0 [oryzae_c] + Propionyl-CoA0 [oryzae_c] + 0.01 oryzae_rxn09174_oryzae_c0_oryzae_c upper bound [fraction_reaction] ⇌ Succinyl-CoA0 [oryzae_c] + Propionate0 [oryzae_c] + 0.01 oryzae_rxn09174_oryzae_c0_oryzae_c lower bound [fraction_reaction]. RXN0-268.c (EC 2.8.3.27), encoded by oryzae_NC_016616_1_804856_806304.
- L-methylmalonyl-CoA0 [oryzae_c] + 0.01 oryzae_MMM2_oryzae_c upper bound [fraction_reaction] ⇌ Succinyl-CoA0 [oryzae_c] + 0.01 oryzae_MMM2_oryzae_c lower bound [fraction_reaction]. (R)-Methylmalonyl-CoA CoA-carbonylmutase (EC 5.4.99.2), encoded by oryzae_NC_016616_1_527125_525077.
- L-Malate0 [oryzae_c] + 0.01 oryzae_FUM_oryzae_c upper bound [fraction_reaction] ⇌ H2O0 [oryzae_c] + Fumarate0 [oryzae_c] + 0.01 oryzae_FUM_oryzae_c lower bound [fraction_reaction]. (S)-malate hydro-lyase (fumarate-forming) (EC 4.2.1.2), encoded by oryzae_NC_016616_1_3744827_3746209 or oryzae_NC_016616_1_954064_955434.
- Fumarate0 + Menaquinol 80 → Succinate0 + Menaquinone 80 in the oryzae_c. fumarate reductase (EC 1.3.5.1), encoded by oryzae_NC_016616_1_2350975_2352750 or oryzae_NC_016616_1_2352799_2353485. Closed in the default model.
- Succinate0 [oryzae_c] + Ubiquinone-80 [oryzae_c] + 0.01 oryzae_SUCDi_oryzae_c upper bound [fraction_reaction] → Fumarate0 [oryzae_c] + Ubiquinol-80 [oryzae_c]. fumarate reductase complex (i.e. FRD, involved in anaerobic respiration, repressed in aerobic respiration) (EC 1.3.5.1), encoded by oryzae_NC_016616_1_2350975_2352750 or oryzae_NC_016616_1_2352799_2353485.
- Fumarate0 [oryzae_c] + 2-Demethylmenaquinol 80 [oryzae_c] + 0.01 oryzae_rxn08528_oryzae_c0_oryzae_c upper bound [fraction_reaction] → Succinate0 [oryzae_c] + 2-Demethylmenaquinone 80 [oryzae_c]. fumarate reductase (EC 1.3.5.1), encoded by oryzae_NC_016616_1_2350975_2352750 or oryzae_NC_016616_1_2352799_2353485.
- Fumarate0 [oryzae_c] + mql70 [oryzae_e] + 0.01 oryzae_rxn13706_c0 upper bound [fraction_reaction] ⇌ Succinate0 [oryzae_c] + Menaquinone 70 [oryzae_e] + 0.01 oryzae_rxn13706_c0 lower bound [fraction_reaction]. succinate dehydrogenase (menaquinol 7:0 proton) (EC 1.3.5.1), encoded by oryzae_NC_016616_1_2350975_2352750 or oryzae_NC_016616_1_2352799_2353485.
- L-methylmalonyl-CoA0 [oryzae_c] + 0.01 oryzae_MME_oryzae_c upper bound [fraction_reaction] ⇌ D-methylmalonyl-CoA0 [oryzae_c] + 0.01 oryzae_MME_oryzae_c lower bound [fraction_reaction]. Methylmalonyl-CoA epimerase (EC 5.1.99.1), no gene assigned.
- 0.01 agri_rxn09174_agri_c0_agri_c upper bound [fraction_reaction] + Succinate0 [agri_c] + Propionyl-CoA0 [agri_c] ⇌ 0.01 agri_rxn09174_agri_c0_agri_c lower bound [fraction_reaction] + Succinyl-CoA0 [agri_c] + Propionate0 [agri_c]. RXN0-268.c (EC 2.8.3.27), encoded by agri_NZ_CP026363_1_142121_140634.